The Consensus Genome-Scale Metabolic Model of Yeast (sys-bio/temp-biomodels): Exchange and demand reactions
Organism: Saccharomyces cerevisiae S288C
260 reactions.

Boundary reactions, extracellular, leaves the system: (1->3)-beta-D-glucan; (R)-carnitine; (R)-lactate; (R)-mevalonate; (R,R)-2,3-butanediol; (S)-3-methyl-2-oxopentanoate; (S)-lactate; (S)-malate; 1-(sn-glycero-3-phospho)-1D-myo-inositol; 1-acylglycerophosphocholine; 2'-deoxyadenosine; 2'-deoxyguanosine; 2'-deoxyinosine; 2'-deoxyuridine; 2-isopropylmalate; 2-methylbutanal; 2-methylbutanol; 2-methylbutyl acetate; 2-oxoglutarate; 2-phenylethanol; 3-methylbutanal; 5-aminolevulinate; 5-formyltetrahydrofolic acid; 7,8-diaminononanoate; 8-amino-7-oxononanoate; 9H-xanthine; acetaldehyde; acetate; adenosine 3',5'-bismonophosphate; adenosine; allantoate; allantoin; trehalose; alpha-D-glucosamine 6-phosphate; bicarbonate; choline; citrate; cytidine; cytosine; D-arabinose; D-fructose; D-galacturonate; D-glucitol; D-mannose; D-ribose; D-xylose; decanoate; deoxycytidine; dTTP; episterol; ethanol; ethanolamine; ethyl acetate; fecosterol; FMN; folate; formate; fumarate; gamma-aminobutyrate; glutathione disulfide; glutathione; glycerol; glycolaldehyde; glyoxylate; guanine; guanosine; hexadecanal; hypoxanthine; indol-3-ylacetaldehyde; inosine; isoamyl acetate; isoamylol; isobutanol; isobutyl acetate; isobutyraldehyde; L-arabinitol; L-arabinose; L-glucitol; L-homoserine; L-sorbose; lanosterol; laurate; maltose; N,N'-diformyldityrosine; NMN; octanoate; ornithine; oxaloacetate; palmitoleate; pectin; phenethyl acetate; phenylacetaldehyde; putrescine; pyruvate; S-adenosyl-L-methionine; S-methyl-L-methionine; sn-glycero-3-phosphocholine; spermidine; spermine; stearate; succinate; sucrose; sulphite; taurine; TDP; TMP; thymidine; tryptophol; urea; uridine; xanthosine; xylitol; 14-demethyllanosterol; ergosta-5,7,22,24(28)-tetraen-3beta-ol; butyrate; hexanoate; oleate; myristate; raffinose; melibiose; cysteamine; methanol; Ala-Gly; 3-oxalomalate(3-); 6-O-alpha-D-glucopyranosyl-D-fructofuranose; 5-dehydro-D-gluconate; D-tagatose; turanose; D-glucose 6-phosphate; alpha-maltotriose; D-glucose 1-phosphate; methyl alpha-D-glucopyranoside; D-Glucosamine; glycerone; Ala-Gln; Ala-Leu; Gly-Gln; Ala-His; Gly-Asn; Ala-Glu; Gly-Met; Ala-Asp; Gly-Glu; Ala-Thr; Met-Ala; L-citrulline; 2-aminobutanoate; choline phosphate; glycerol 1-phosphate; 2-phospho-D-glyceric acid.

Boundary reactions, extracellular, leaves the system: GMP; 3-phospho-serine; O-phosphonatooxy-D-serine(2-); diphosphate; triphosphate; phosphoenolpyruvate; N(omega)-phospho-L-arginine; carbamoyl phosphate; O-phosphoethanolamine; cysteamine S-phosphate; guanosine 2'-monophosphate; glycerol 2-phosphate(2-); 3'-GMP; 2-phosphoglycolate; 6-phospho-D-gluconate; D-mannose 6-phosphate; 2',3'-cyclic GMP; O(4)-phospho-L-tyrosine; O-phospho-L-threonine; 3-phosphonato-D-glycerate(3-); adenosine 2'-phosphate; 3'-AMP; 2',3'-cyclic AMP; D-mannose 1-phosphate; AMP; N(alpha)-acetyl-L-methionine; L-Methionine S-oxide; 3-sulfino-L-alanine; N-acetyl-L-cysteine; L-cysteate; 2-hydroxyethane-1-sulfonate; acetoacetate; N-acetyl-L-glutamate; UMP; CMP; thymidine 5'-monophosphate; thymidine 3'-monophosphate; cytidine 2'-phosphate; uridine 2'-phosphate; 3'-UMP; 2',3'-cyclic CMP; 2',3'-cyclic UMP; ethyl hexanoate; ethyl octanoate; ethyl butanoate; hexyl acetate; ethyl decanoate; propanal; propanol; methional; methionol; (4-hydroxyphenyl)acetaldehyde; tyrosol; tyrosyl acetate; methionyl acetate; propyl acetate; ethyl propionate.

Boundary reactions, extracellular, both ways: (R)-pantothenate; 4-aminobenzoate; adenine; ammonium; biotin; carbon dioxide; D-glucose; ergosterol; L-glycine; H+; iron(2+); L-alanine; L-arginine; L-asparagine; L-aspartate; L-cysteine; L-glutamate; L-glutamine; L-histidine; L-isoleucine; L-leucine; L-lysine; L-methionine; L-phenylalanine; L-proline; L-serine; L-threonine; L-tryptophan; L-tyrosine; L-valine; myo-inositol; nicotinate; oxygen; palmitate; phosphate; potassium; pyridoxine; riboflavin; sodium; sulphate; thiamine; uracil; H2O; zymosterol; chloride; Cu2(+); Mn(2+); Zn(2+); Mg(2+); Ca(2+).

Boundary reactions, cytoplasm, leaves the system: biomass; lipid backbone; lipid chain.